A KEGG organism pathway
Organism: Flammeovirga pectinis (Prokaryotes > Bacteria > Bacteroidota > Flammeovirga)
Derived from the reference map by orthology, which does not show that the pathway is active here.
Only part of this genome's gene assignments is listed here.

[Reaction sequence 1 (genes listed for only part of it)]
Step 1: D-Fructose 6-phosphate + D-Glyceraldehyde 3-phosphate <=> D-Erythrose 4-phosphate + D-Xylulose 5-phosphate (R01067, EC 2.2.1.1). Catalysed by transketolase: EI427_04270.
Step 2: D-Erythrose 4-phosphate + D-Fructose 6-phosphate <=> Sedoheptulose 7-phosphate + D-Glyceraldehyde 3-phosphate. Sedoheptulose 7-phosphate + D-Glyceraldehyde 3-phosphate <=> D-Erythrose 4-phosphate + D-Fructose 6-phosphate (R08575, EC 2.2.1.2). Catalysed by transaldolase: EI427_01895.
Step 3: Sedoheptulose 7-phosphate + D-Glyceraldehyde 3-phosphate <=> D-Ribose 5-phosphate + D-Xylulose 5-phosphate (R01641, EC 2.2.1.1). Catalysed by transketolase: EI427_04270.
Step 4: D-Xylulose 5-phosphate <=> D-Ribulose 5-phosphate. Reaction R01529.
Step 5: D-Ribulose 5-phosphate <=> D-Ribose 5-phosphate. D-Ribose 5-phosphate <=> D-Ribulose 5-phosphate (R01056, EC 5.3.1.6). Catalysed by ribose 5-phosphate isomerase B: rpiB (EI427_14320).

[Reaction sequence 2 (genes listed for only part of it)]
Step 1: Sulfate <=> Adenylyl sulfate. ATP + Sulfate <=> Diphosphate + Adenylyl sulfate (R00529, EC 2.7.7.4). Catalysed by sulfate adenylyltransferase subunit 1: cysN (EI427_10215), cysN (EI427_14610); sulfate adenylyltransferase subunit 2: cysD (EI427_10220), cysD (EI427_14605).
Step 2: Adenylyl sulfate <=> 3'-Phosphoadenylyl sulfate. ATP + Adenylyl sulfate <=> ADP + 3'-Phosphoadenylyl sulfate (R00509, EC 2.7.1.25). Catalysed by adenylylsulfate kinase: cysC (EI427_10225).
Step 3: 3'-Phosphoadenylyl sulfate <=> Sulfite. Reaction R02021.
Step 4: Sulfite <=> Hydrogen sulfide. Reaction R00858 or R00859.

[Reaction sequence 3 (genes listed for only part of it)]
Step 1: Nitrate => Nitrite. Reaction R00798 or R09497 or R03071.
Step 2: Nitrite <=> Ammonia. Ammonia + 3 NAD+ + 2 H2O <=> Nitrite + 3 NADH + 3 H+ (R00787, EC 1.7.1.15). Catalysed by nitrite reductase (NADH) large subunit: EI427_10305; nitrite reductase (NADH) small subunit: nirD (EI427_10310). Alternatively: Ammonia + 2 H2O + 6 Ferricytochrome c <=> Nitrite + 6 Ferrocytochrome c + 6 H+ (R05712, EC 1.7.2.2). Catalysed by nitrite reductase (cytochrome c-552): EI427_11935; cytochrome c nitrite reductase small subunit: nrfH (EI427_11940), nrfH (EI427_20700).

[Reaction sequence 4]
Step 1: Acetyl-CoA <=> Acetyl phosphate. Acetyl-CoA + Orthophosphate <=> CoA + Acetyl phosphate (R00230, EC 2.3.1.8). Catalysed by phosphate acetyltransferase: EI427_06340.
Step 2: Acetyl phosphate <=> Acetate. ATP + Acetate <=> ADP + Acetyl phosphate (R00315, EC 2.7.2.1). Catalysed by acetate kinase: EI427_05755, EI427_06335.

[Reaction sequence 5 (genes listed for only part of it)]
Step 1: beta-D-Glucose 6-phosphate <=> D-Glucono-1,5-lactone 6-phosphate. Reaction R02736.
Step 2: D-Glucono-1,5-lactone 6-phosphate <=> 6-Phospho-D-gluconate. D-Glucono-1,5-lactone 6-phosphate + H2O <=> 6-Phospho-D-gluconate (R02035, EC 3.1.1.31). Catalysed by 6-phosphogluconolactonase: EI427_03475.
Step 3: 6-Phospho-D-gluconate <=> 2-Dehydro-3-deoxy-6-phospho-D-gluconate. Reaction R02036.
Step 4: 2-Dehydro-3-deoxy-6-phospho-D-gluconate <=> D-Glyceraldehyde 3-phosphate + Pyruvate (R05605, EC 4.1.2.14). Catalysed by 2-dehydro-3-deoxyphosphogluconate aldolase / (4S)-4-hydroxy-2-oxoglutarate aldolase: EI427_25365.

[Further reactions]
* Acetyl-CoA <=> Malonyl-CoA. ATP + Acetyl-CoA + HCO3- <=> ADP + Orthophosphate + Malonyl-CoA (R00742, EC 6.4.1.2). Catalysed by acetyl-CoA carboxylase, biotin carboxylase subunit: accC (EI427_07020), accC (EI427_12235); acetyl-CoA carboxylase carboxyl transferase subunit beta: EI427_02515; acetyl-CoA carboxylase biotin carboxyl carrier protein: accB (EI427_07015).
* (S)-Methylmalonyl-CoA <=> (R)-Methylmalonyl-CoA. (R)-Methylmalonyl-CoA <=> (S)-Methylmalonyl-CoA (R02765, EC 5.1.99.1). Catalysed by methylmalonyl-CoA/ethylmalonyl-CoA epimerase: mce (EI427_06015).
* (S)-3-Hydroxybutanoyl-CoA <=> Acetoacetyl-CoA. (S)-3-Hydroxybutanoyl-CoA + NAD+ <=> Acetoacetyl-CoA + NADH + H+ (R01975, EC 1.1.1.35). Catalysed by 3-hydroxyacyl-CoA dehydrogenase: EI427_15225.
* Acetoacetyl-CoA <=> Acetyl-CoA. 2 Acetyl-CoA <=> CoA + Acetoacetyl-CoA (R00238, EC 2.3.1.9). Catalysed by acetyl-CoA C-acetyltransferase: EI427_09640.
* Succinate <=> Succinyl-CoA. ATP + Succinate + CoA <=> ADP + Orthophosphate + Succinyl-CoA (R00405, EC 6.2.1.5). Catalysed by succinyl-CoA synthetase alpha subunit: sucD (EI427_13530); succinyl-CoA synthetase beta subunit: EI427_07290.
* (2S)-Ethylmalonyl-CoA <=> (2R)-Ethylmalonyl-CoA (R09979, EC 5.1.99.1). Catalysed by methylmalonyl-CoA/ethylmalonyl-CoA epimerase: mce.
* Oxaloacetate + Acetyl-CoA <=> Citrate. Citrate + CoA <=> Acetyl-CoA + H2O + Oxaloacetate (R00351, EC 2.3.3.1). Catalysed by citrate synthase: EI427_07280.
* 3-Phospho-D-glyceroyl phosphate <=> D-Glyceraldehyde 3-phosphate. D-Glyceraldehyde 3-phosphate + Orthophosphate + NAD+ <=> 3-Phospho-D-glyceroyl phosphate + NADH + H+ (R01061, EC 1.2.1.12). Catalysed by glyceraldehyde 3-phosphate dehydrogenase (phosphorylating): gap (EI427_08525).
* D-Glyceraldehyde 3-phosphate <=> Glycerone phosphate (R01015, EC 5.3.1.1). Catalysed by triosephosphate isomerase (TIM): EI427_19595.
* 5-Oxopentanoate <=> Glutarate. 5-Oxopentanoate + NAD+ + H2O <=> Glutarate + NADH + H+ (R02401, EC 1.2.1.20). Catalysed by succinate-semialdehyde dehydrogenase / glutarate-semialdehyde dehydrogenase: EI427_22995.
* L-2-Aminoadipate 6-semialdehyde <=> L-2-Aminoadipate (R13037). Catalysed by L-aminoadipate-semialdehyde dehydrogenase: EI427_11785.
* D-Glycerate <=> 2-Phospho-D-glycerate. D-Glycerate + ATP <=> 2-Phospho-D-glycerate + ADP (R08572, EC 2.7.1.165). Catalysed by glycerate 2-kinase: EI427_06765.
* Acetate <=> Acetyl-CoA. ATP + Acetate + CoA <=> AMP + Diphosphate + Acetyl-CoA (R00235, EC 6.2.1.1). Catalysed by acetyl-CoA synthetase: acs (EI427_09155).
* Formate + Tetrahydrofolate <=> 10-Formyltetrahydrofolate. Tetrahydrofolate + Formate + ATP <=> ADP + Orthophosphate + 10-Formyltetrahydrofolate (R00943, EC 6.3.4.3). Catalysed by formate--tetrahydrofolate ligase: EI427_01730.
* 10-Formyltetrahydrofolate <=> 5,10-Methenyltetrahydrofolate. 5,10-Methenyltetrahydrofolate + H2O <=> 10-Formyltetrahydrofolate + H+ (R01655, EC 3.5.4.9). Catalysed by methylenetetrahydrofolate dehydrogenase (NADP+) / methenyltetrahydrofolate cyclohydrolase: folD (EI427_06900).
* 5,10-Methenyltetrahydrofolate <=> 5,10-Methylenetetrahydrofolate. 5,10-Methylenetetrahydrofolate + NADP+ <=> 5,10-Methenyltetrahydrofolate + NADPH (R01220, EC 1.5.1.5). Catalysed by methylenetetrahydrofolate dehydrogenase (NADP+) / methenyltetrahydrofolate cyclohydrolase: folD.
* 5,10-Methylenetetrahydrofolate <=> 5-Methyltetrahydrofolate. 5-Methyltetrahydrofolate + NAD+ <=> 5,10-Methylenetetrahydrofolate + NADH + H+ (R07168, EC 1.5.1.54). Catalysed by methylenetetrahydrofolate reductase (NADH): metF (EI427_01885).
* L-Aspartate <=> 4-Phospho-L-aspartate. ATP + L-Aspartate <=> ADP + 4-Phospho-L-aspartate (R00480, EC 2.7.2.4). Catalysed by aspartate kinase: EI427_06480.
* D-Fructose 6-phosphate <=> D-Fructose 1,6-bisphosphate. ATP + D-Fructose 6-phosphate <=> ADP + D-Fructose 1,6-bisphosphate (R00756, EC 2.7.1.11). Catalysed by 6-phosphofructokinase 1: EI427_02455, pfkA (EI427_19125).
* Oxaloacetate <=> Phosphoenolpyruvate. ATP + Oxaloacetate <=> ADP + Phosphoenolpyruvate + CO2 (R00341, EC 4.1.1.49). Catalysed by phosphoenolpyruvate carboxykinase (ATP): pckA (EI427_03210).
* (S)-Malate <=> Pyruvate + CO2. (S)-Malate + NADP+ <=> Pyruvate + CO2 + NADPH + H+ (R00216, EC 1.1.1.40). Catalysed by malate dehydrogenase (oxaloacetate-decarboxylating)(NADP+): EI427_04120.
* Nitrous oxide <=> Nitrogen. Nitrogen + 2 Ferricytochrome c + H2O <=> Nitrous oxide + 2 Ferrocytochrome c + 2 H+ (R02804, EC 1.7.2.4). Catalysed by nitrous-oxide reductase: nosZ (EI427_01060).
* Acetaldehyde <=> Acetate. Acetaldehyde + NAD+ + H2O <=> Acetate + NADH + H+ (R00710, EC 1.2.1.3). Catalysed by aldehyde dehydrogenase (NAD+): EI427_18685.
* Glycolaldehyde <=> Glycolate. Glycolaldehyde + NAD+ + H2O <=> Glycolate + NADH + H+ (R01333, EC 1.2.1.21). Catalysed by lactaldehyde dehydrogenase / glycolaldehyde dehydrogenase: EI427_25400.
* Fumarate + Acetoacetate <=> 4-Fumarylacetoacetate. Acetoacetate + Fumarate <=> 4-Fumarylacetoacetate + H2O (R01364, EC 3.7.1.2). Catalysed by fumarylacetoacetase: fahA (EI427_18680).
* (S)-Malate <=> Glyoxylate. (S)-Malate + CoA <=> Acetyl-CoA + H2O + Glyoxylate (R00472, EC 2.3.3.9). Catalysed by malate synthase: aceB (EI427_07810).
* Pyruvate <=> Phosphoenolpyruvate. ATP + Pyruvate <=> ADP + Phosphoenolpyruvate (R00200, EC 2.7.1.40). Catalysed by pyruvate kinase: pyk (EI427_07070).
* Pyruvate <=> Acetyl-CoA. Pyruvate + CoA + NAD+ <=> Acetyl-CoA + CO2 + NADH + H+ (R00209, EC 1.2.1.104). Catalysed by pyruvate dehydrogenase E1 component subunit alpha: pdhA (EI427_19335); dihydrolipoyl dehydrogenase: lpdA (EI427_09120), lpdA (EI427_20025); pyruvate dehydrogenase E2 component (dihydrolipoyllysine-residue acetyltransferase): EI427_12295.
* Pyruvate <=> Acetyl-CoA. Acetyl-CoA + Formate <=> CoA + Pyruvate (R00212, EC 2.3.1.54). Catalysed by formate C-acetyltransferase: pflB (EI427_09670).
* Succinate semialdehyde <=> Succinate. Succinate semialdehyde + NAD+ + H2O <=> Succinate + NADH + H+ (R00713, EC 1.2.1.16). Catalysed by succinate-semialdehyde dehydrogenase / glutarate-semialdehyde dehydrogenase: EI427_22995.
* Succinate semialdehyde <=> Succinate. Succinate semialdehyde + NADP+ + H2O <=> Succinate + NADPH + H+ (R00714, EC 1.2.1.16, 1.2.1.79). Catalysed by succinate-semialdehyde dehydrogenase / glutarate-semialdehyde dehydrogenase: EI427_22995.
* 2-Oxoglutarate <=> Succinyl-CoA. 2-Oxoglutarate + CoA + NAD+ <=> Succinyl-CoA + CO2 + NADH + H+ (R08549, EC 1.2.1.105). Catalysed by dihydrolipoyl dehydrogenase: lpdA; 2-oxoglutarate dehydrogenase E2 component (dihydrolipoamide succinyltransferase): EI427_00520, odhB (EI427_09125).
* L-Glutamate <=> 4-Aminobutanoate. L-Glutamate <=> 4-Aminobutanoate + CO2 (R00261, EC 4.1.1.15). Catalysed by glutamate decarboxylase: EI427_02840.
* L-Glutamate <=> L-Glutamyl-tRNA(Glu). tRNA(Glu) + L-Glutamate + ATP <=> L-Glutamyl-tRNA(Glu) + Diphosphate + AMP (R05578, EC 6.1.1.17). Catalysed by glutamyl-tRNA synthetase: EI427_04440, EI427_19915.
* L-Glutamyl-tRNA(Glu) <=> (S)-4-Amino-5-oxopentanoate. L-Glutamyl-tRNA(Glu) + NADPH + H+ <=> (S)-4-Amino-5-oxopentanoate + tRNA(Glu) + NADP+ (R04109, EC 1.2.1.70). Catalysed by glutamyl-tRNA reductase: hemA (EI427_12595).
* (S)-4-Amino-5-oxopentanoate <=> 5-Aminolevulinate. 5-Aminolevulinate <=> (S)-4-Amino-5-oxopentanoate (R02272, EC 5.4.3.8). Catalysed by glutamate-1-semialdehyde 2,1-aminomutase: hemL (EI427_08910).
* 5-Aminolevulinate <=> Porphobilinogen. 2 5-Aminolevulinate <=> Porphobilinogen + 2 H2O (R00036, EC 4.2.1.24). Catalysed by porphobilinogen synthase: hemB (EI427_04590).
* Uroporphyrinogen III <=> Precorrin 2. 2 S-Adenosyl-L-methionine + Uroporphyrinogen III <=> 2 S-Adenosyl-L-homocysteine + Precorrin 2 (R03194, EC 2.1.1.107). Catalysed by uroporphyrin-III C-methyltransferase: cobA (EI427_04130), cobA (EI427_10300).
* Isocitrate <=> Glyoxylate. Isocitrate <=> Succinate + Glyoxylate (R00479, EC 4.1.3.1). Catalysed by isocitrate/methylisocitrate lyase: aceA (EI427_07815).
* Glycerone phosphate <=> Methylglyoxal. Glycerone phosphate <=> Methylglyoxal + Orthophosphate (R01016, EC 4.2.3.3). Catalysed by methylglyoxal synthase: EI427_06490.
* Hydrogen sulfide + O-Acetyl-L-serine <=> Acetate + L-Cysteine. O-Acetyl-L-serine + Hydrogen sulfide <=> L-Cysteine + Acetate (R00897, EC 2.5.1.47). Catalysed by cysteine synthase: cysK (EI427_23120).
* 3-Hydroxypimeloyl-CoA <=> 3-Oxopimeloyl-CoA. 3-Hydroxypimeloyl-CoA + NAD+ <=> 3-Oxopimeloyl-CoA + NADH + H+ (R05305, EC 1.1.1.35). Catalysed by 3-hydroxyacyl-CoA dehydrogenase: EI427_15225.
* 5-Hydroxyisourate <=> 5-Hydroxy-2-oxo-4-ureido-2,5-dihydro-1H-imidazole-5-carboxylate. 5-Hydroxyisourate + H2O <=> 5-Hydroxy-2-oxo-4-ureido-2,5-dihydro-1H-imidazole-5-carboxylate (R06601, EC 3.5.2.17). Catalysed by 5-hydroxyisourate hydrolase: uraH (EI427_15290).
* 3'-Phosphoadenylyl sulfate <=> Adenylyl sulfate. 3'-Phosphoadenylyl sulfate + H2O <=> Adenylyl sulfate + Orthophosphate (R00508, EC 3.1.3.7). Catalysed by 3'(2'), 5'-bisphosphate nucleotidase: cysQ (EI427_09375).
* Thiosulfate <=> Sulfite. Thiosulfate + Cyanide ion <=> Sulfite + Thiocyanate (R01931, EC 2.8.1.1). Catalysed by thiosulfate sulfurtransferase: EI427_05105, EI427_08230.
* alpha-D-Glucose <=> beta-D-Glucose (R01602, EC 5.1.3.3). Catalysed by aldose 1-epimerase: EI427_25350, EI427_25390.
* beta-D-Glucose <=> beta-D-Glucose 6-phosphate. ATP + beta-D-Glucose <=> ADP + beta-D-Glucose 6-phosphate (R01600, EC 2.7.1.2). Catalysed by glucokinase: EI427_05995, EI427_19920, EI427_19930.
* alpha-D-Glucose <=> alpha-D-Glucose 6-phosphate. ATP + alpha-D-Glucose <=> ADP + alpha-D-Glucose 6-phosphate (R01786, EC 2.7.1.2). Catalysed by glucokinase: EI427_05995, EI427_19920, EI427_19930.
* D-Glucose 1-phosphate <=> alpha-D-Glucose 6-phosphate (R00959, EC 5.4.2.2). Catalysed by phosphoglucomutase: EI427_04495.
* Pyridoxamine <=> Pyridoxal. Pyridoxamine + H2O + Oxygen <=> Pyridoxal + Ammonia + Hydrogen peroxide (R01710, EC 1.4.3.5). Catalysed by pyridoxamine 5'-phosphate oxidase: pdxH (EI427_11850).
* Pyridoxine <=> Pyridoxal. Pyridoxine + Oxygen <=> Pyridoxal + Hydrogen peroxide (R01711, EC 1.4.3.5). Catalysed by pyridoxamine 5'-phosphate oxidase: pdxH.
* L-Homoserine <=> O-Succinyl-L-homoserine. Succinyl-CoA + L-Homoserine <=> CoA + O-Succinyl-L-homoserine (R01777, EC 2.3.1.46). Catalysed by homoserine O-acetyltransferase/O-succinyltransferase: metX (EI427_10125).
* (S)-Lactaldehyde <=> (S)-Lactate. (S)-Lactaldehyde + NAD+ + H2O <=> (S)-Lactate + NADH + H+ (R01446, EC 1.2.1.22). Catalysed by lactaldehyde dehydrogenase / glycolaldehyde dehydrogenase: EI427_25400.
* L-Fucose <=> L-Fuculose (R03163, EC 5.3.1.25, 5.3.1.3). Catalysed by L-fucose/D-arabinose isomerase: fucI (EI427_22275).
* D-Allose 6-phosphate <=> D-Allulose 6-phosphate (R09030, EC 5.3.1.6). Catalysed by ribose 5-phosphate isomerase B: rpiB.
* 2,3,4,5-Tetrahydrodipicolinate <=> (2S,4S)-4-Hydroxy-2,3,4,5-tetrahydrodipicolinate. 2,3,4,5-Tetrahydrodipicolinate + NAD+ + H2O <=> (2S,4S)-4-Hydroxy-2,3,4,5-tetrahydrodipicolinate + NADH + H+ (R04198, EC 1.17.1.8). Catalysed by 4-hydroxy-tetrahydrodipicolinate reductase: dapB (EI427_12555).
* 2,3,4,5-Tetrahydrodipicolinate <=> (2S,4S)-4-Hydroxy-2,3,4,5-tetrahydrodipicolinate. 2,3,4,5-Tetrahydrodipicolinate + NADP+ + H2O <=> (2S,4S)-4-Hydroxy-2,3,4,5-tetrahydrodipicolinate + NADPH + H+ (R04199, EC 1.17.1.8). Catalysed by 4-hydroxy-tetrahydrodipicolinate reductase: dapB.
* N-Succinyl-LL-2,6-diaminoheptanedioate <=> N-Succinyl-2-L-amino-6-oxoheptanedioate. N-Succinyl-LL-2,6-diaminoheptanedioate + 2-Oxoglutarate <=> N-Succinyl-2-L-amino-6-oxoheptanedioate + L-Glutamate (R04475, EC 2.6.1.17). Catalysed by acetylornithine/N-succinyldiaminopimelate aminotransferase: EI427_03070.
* Chloroacetaldehyde <=> Chloroacetic acid. Chloroacetaldehyde + NAD+ + H2O <=> Chloroacetic acid + NADH + H+ (R05286, EC 1.2.1.3). Catalysed by aldehyde dehydrogenase (NAD+): EI427_18685.
* Chloroacetic acid <=> Glycolate. Chloroacetic acid + H2O <=> Glycolate + Hydrochloric acid (R05287, EC 3.8.1.2). Catalysed by 2-haloacid dehalogenase: EI427_18030.
* trans-3-Chloroallyl aldehyde <=> trans-3-Chloroacrylic acid. trans-3-Chloroallyl aldehyde + H2O <=> trans-3-Chloroacrylic acid + 2 H+ (R05237, EC 1.2.1.3). Catalysed by aldehyde dehydrogenase (NAD+): EI427_18685.
* cis-3-Chloroallyl aldehyde <=> cis-3-Chloroacrylic acid. cis-3-Chloroallyl aldehyde + H2O <=> cis-3-Chloroacrylic acid + 2 H+ (R05238, EC 1.2.1.3). Catalysed by aldehyde dehydrogenase (NAD+): EI427_18685.
* (R)-Lactate <=> Methylglyoxal. (R)-Lactate <=> Methylglyoxal + H2O (R09796, EC 4.2.1.130). Catalysed by D-lactate dehydratase / protein deglycase: hchA (EI427_16705).

This pathway is Microbial metabolism in diverse environments - Flammeovirga pectinis.
KEGG pathway fll01120
Class: Pathway map

[Modules complete in this genome]
* Pentose phosphate pathway, non-oxidative phase, fructose-6P => ribose-5P (M00007)
* Assimilatory sulfate reduction, sulfate => H2S (M00176)
* Dissimilatory nitrate reduction, nitrate => ammonia (M00530)
* Phosphate acetyltransferase-acetate kinase pathway, acetyl-CoA => acetate (M00579)

[Related pathways]
* Glycolysis / Gluconeogenesis; Citrate cycle (TCA cycle); Pentose phosphate pathway; Fructose and mannose metabolism; Ascorbate and aldarate metabolism; Purine metabolism; Glycine, serine and threonine metabolism; Lysine biosynthesis; Lysine degradation; Tyrosine metabolism; Phenylalanine metabolism; Chlorocyclohexane and chlorobenzene degradation; Benzoate degradation; Fluorobenzoate degradation; Inositol phosphate metabolism; Pyruvate metabolism; Toluene degradation; Chloroalkane and chloroalkene degradation; Aminobenzoate degradation; Glyoxylate and dicarboxylate metabolism; Styrene degradation; Methane metabolism; Carbon fixation by Calvin cycle; Other carbon fixation pathways; Vitamin B6 metabolism; Nicotinate and nicotinamide metabolism; Limonene degradation; Pinene, camphor and geraniol degradation; Nitrogen metabolism; Sulfur metabolism; Caprolactam degradation
